AGORA2 Salmonella enterica subsp enterica serovar Agona str 49 E 09: Tryptophan metabolism
Organism: Salmonella enterica subsp enterica serovar Agona str 49 E 09
16 reactions and 26 genes.

- 5-hydroxy-L-tryptophan + H+ => CO2 + Serotonin in the cytosol. 5-Hydroxy-L-Tryptophan Decarboxy-Lyase (EC 4.1.1.28), encoded by WP_001005548.1 or SA49_RS24240. MetaNetX MNXR95078.
- 5-hydroxykynurenine + H+ => 5-Hydroxykynurenamine + CO2 in the cytosol. 5-Hydroxykynurenamine Decarboxy-Lyase (EC 4.1.1.28), encoded by SA49_RS24240 or WP_001005548.1. MetaNetX MNXR279.
- 2 Acetyl-CoA <=> Acetoacetyl-CoA + CoA in the cytosol. Acetyl Coenzyme A C-Acetyltransferase (EC 2.3.1.9), encoded by (SA49_RS09500 or WP_001248128.1 or WP_000438781.1 or SA49_RS25500) or (SA49_RS12595 or SA49_RS25500 or SA49_RS09500 or WP_000665980.1). Rhea 21039; KEGG R00238; MetaNetX MNXR95194.
- chorismate + L-glutamine => anthranilate + L-glutamate + H+ + Pyruvate in the cytosol. anthranilate synthase (EC 4.1.3.27), encoded by 1265625.3.2394_1.peg or 1265625.3.2395_2_5.peg. MetaNetX MNXR32743.
- anthranilate + 5-Phospho-alpha-D-ribose 1-diphosphate => Diphosphate + N-(5-Phospho-D-ribosyl)anthranilate in the cytosol. anthranilate phosphoribosyltransferase (EC 2.4.2.18), encoded by 1265625.3.2395_2_5.peg. MetaNetX MNXR68365.
- N-(5-Phospho-D-ribosyl)anthranilate <=> 1-(2-Carboxyphenylamino)-1-deoxy-D-ribulose 5-phosphate in the cytosol. phosphoribosylanthranilate isomerase (EC 5.3.1.24), encoded by 1265625.3.2396_9_6.peg. MetaNetX MNXR4422.
- 1-(2-Carboxyphenylamino)-1-deoxy-D-ribulose 5-phosphate + H+ => C-(3-Indolyl)-glycerol 3-phosphate + CO2 + H2O in the cytosol. indole-3-glycerol-phosphate synthase (EC 4.1.1.48), encoded by 1265625.3.2396_9_6.peg. MetaNetX MNXR3091.
- C-(3-Indolyl)-glycerol 3-phosphate + L-serine => Glyceraldehyde 3-phosphate + H2O + L-tryptophan in the cytosol. tryptophan synthase (indoleglycerol phosphate) (EC 4.2.1.20), encoded by 1265625.3.2397_11.peg or 1265625.3.2398_10.peg. MetaNetX MNXR7565.
- C-(3-Indolyl)-glycerol 3-phosphate <=> Glyceraldehyde 3-phosphate + Indole in the cytosol. (1S,2R)-1-C-(indol-3-yl)glycerol 3-phosphate (EC 4.2.1.20), encoded by (SA49_RS17705 and SA49_RS17710) or SA49_RS24630. MetaNetX MNXR9546.
- Indole + L-serine => H2O + L-tryptophan in the cytosol. tryptophan synthase (indole) (EC 4.2.1.122, 4.2.1.20), encoded by (SA49_RS17710 and SA49_RS17705) or SA49_RS24630.
- H+ + L-tryptophan => CO2 + Tryptamine in the cytosol. L-Tryptophan Decarboxy-Lyase (EC 4.1.1.28), encoded by WP_001005548.1 or SA49_RS24240. Rhea 30342; KEGG R00685; MetaNetX MNXR101250.
- chorismate + Ammonium => anthranilate + H2O + H+ + Pyruvate in the cytosol. anthranilate synthase 2 (EC 4.1.3.27), encoded by (SA49_RS17690 and SA49_RS17695) or SA49_RS24610. MetaNetX MNXR81688.
- 5-(beta-Formylethyl)-4,6-dihydroxypicolinate + H2O + NADP+ <=> 5-(beta-Carboxyethyl)-4,6-dihydroxypicolinate + 2 H+ + NADPH in the cytosol. 5-(2-Formylethyl)-4,6-dihydroxypicolinate: NADP+ Oxidoreductase, encoded by WP_001289141.1 or WP_000799940.1 or SA49_RS11425.
- 5-(beta-Formylethyl)-4,6-dihydroxypicolinate + H2O + NAD+ <=> 5-(beta-Carboxyethyl)-4,6-dihydroxypicolinate + 2 H+ + NADH in the cytosol. 5-(2-Formylethyl)-4,6-dihydroxypicolinate: NAD+ Oxidoreductase, encoded by SA49_RS11425 or WP_001289141.1 or WP_000799940.1.
- 2 3-hydroxyanthranilate + 4 O2 => Cinnavalininate + 2 Hydrogen peroxide + 4 H+ + 2 superoxide in the cytosol. Catalase (EC 1.11.1.6), encoded by SA49_RS24210 or SA49_RS14620 or WP_000019105.1. KEGG R02670.
- cis,cis-2-amino-3-(3-oxoprop-1-enyl)but-2-enedioate + H+ => 2-aminomuconate 6-semialdehyde(1-) + CO2 in the cytosol. Picolinic Acid Decarboxylase (EC 4.1.1.45), encoded by WP_001265689.1. Rhea 16560; KEGG R04323; MetaNetX MNXR102410.

Genes: WP_001005548.1, SA49_RS24240, SA49_RS09500, WP_001248128.1, WP_000438781.1, SA49_RS25500, SA49_RS12595, WP_000665980.1, 1265625.3.2395_2_5.peg, 1265625.3.2394_1.peg, SA49_RS17690, SA49_RS17695, SA49_RS24610, WP_001289141.1, WP_000799940.1, SA49_RS11425, SA49_RS24210, SA49_RS14620, WP_000019105.1, 1265625.3.2396_9_6.peg, WP_001265689.1, 1265625.3.2397_11.peg, 1265625.3.2398_10.peg, SA49_RS17710, SA49_RS17705, SA49_RS24630